Amino acids and related molecules in Phocaeicola abscessus CCUG 55929
Subsystem of EMBL GEMs Phocaeicola abscessus CCUG 55929, a genome-scale metabolic model of Phocaeicola abscessus CCUG 55929. It holds 5 reactions and 4 genes.
The model file names no subsystems; reactions are grouped by the subsystem or pathway that their identifiers have in BiGG, VMH, KEGG or MetaCyc, so a group may be only a fragment of its pathway.

- L-Glutamine + 5-[(5-phospho-1-deoxyribulos-1-ylamino)methylideneamino]-1-(5-phosphoribosyl)imidazole-4-carboxamide => 5-Amino-1-(5-Phospho-D-ribosyl)imidazole-4-carboxamide + D-erythro-1-(Imidazol-4-yl)glycerol 3-phosphate + L-Glutamate + 2 H+ in the cytosol. Imidazole glycerol 3 phosphate synthase (EC 2.4.2.-, 4.1.3.-, 4.3.2.), encoded by hisF [WP_019208826_1].
- H2O + 4-Imidazolone-5-propanoate => N-Formimidoyl-L-glutamate in the cytosol. Imidazolonepropionase (EC 3.5.2, 3.5.2.7), encoded by hutI [WP_019208153_1].
- H+ + H2O + 1-(5-Phosphoribosyl)-AMP => 1-(5-Phosphoribosyl)-5-[(5-phosphoribosylamino)methylideneamino]imidazole-4-carboxamide in the cytosol. Phosphoribosyl AMP cyclohydrolase (EC 3.5.4.19), encoded by hisIE [WP_035455857_1].
- Reduced thioredoxin + L methionine R oxide => H2O + L-Methionine + Oxidized thioredoxin in the cytosol. L methionine R oxide reductase  trdrd, encoded by msrB [WP_019208417_1].
- Hydrogen peroxide + L-Methionine => H2O + L methionine R oxide in the cytosol. L methionine R oxide  H2O2, encoded by msrB [WP_019208417_1].

Genes: hisF, hutI, msrB, hisIE